Lactobacillus salivarius strain JCM 1040 (Tjmoutinho/Lactobacillus): Fatty Acid Degradation
Organism: Ligilactobacillus salivarius
3 reactions and 3 genes.
The model file names no subsystems; reactions are grouped by the subsystem or pathway that their identifiers have in BiGG, VMH, KEGG or MetaCyc, so a group may be only a fragment of its pathway.

- NAD + (S)-3-Hydroxybutyryl-CoA ⇌ NADH + H+ + Acetoacetyl-CoA in the cytosol. (S)-3-Hydroxybutanoyl-CoA:NAD+ oxidoreductase (EC 1.1.1.211, 1.1.1.35), encoded by 1624__SBML_DOT7SBML_DOT__peg_._1050 or 1624__SBML_DOT7SBML_DOT__peg_._1050.
- NAD + 1-Alcohol ⇌ NADH + H+ + RCHO in the cytosol. primary_alcohol:NAD+ oxidoreductase (EC 1.1.1.1, 1.1.1.71), encoded by 1624__SBML_DOT7SBML_DOT__peg_._745 or 1624__SBML_DOT7SBML_DOT__peg_._970.
- 2 Acetyl-CoA → CoA + Acetoacetyl-CoA in the cytosol. Acetyl-CoA:acetyl-CoA C-acetyltransferase (EC 2.3.1.9), no gene assigned.